One subsystem of CS_bin_15_pep (JianfengLiu1/Biohydrogen_GEMs_iMeta), a genome-scale metabolic model of an organism or community that the file does not name: 3 reactions and 2 genes.
The model file names no subsystems; reactions are grouped by the subsystem or pathway that their identifiers have in BiGG, VMH, KEGG or MetaCyc, so a group may be only a fragment of its pathway.

1. 2C-methyl-D-erythritol 2,4 cyclodiphosphate dehydratase
   2-C-methyl-D-erythritol 2,4-cyclodiphosphate + NADPH => 1-hydroxy-2-methyl-2-(E)-butenyl 4-diphosphate + H2O + NADP+  (cytosol)
   Genes: CS_bin_15_GM000398

2. 1-hydroxy-2-methyl-2-(E)-butenyl 4-diphosphate reductase (dmpp), EC 1.17.1.2
   1-hydroxy-2-methyl-2-(E)-butenyl 4-diphosphate + H+ + NADPH => Dimethylallyl diphosphate + H2O + NADP+  (cytosol)
   Genes: CS_bin_15_GM000314

3. 1-hydroxy-2-methyl-2-(E)-butenyl 4-diphosphate reductase (ipdp), EC 1.17.1.2
   1-hydroxy-2-methyl-2-(E)-butenyl 4-diphosphate + H+ + NADPH => H2O + Isopentenyl diphosphate + NADP+  (cytosol)
   Genes: CS_bin_15_GM000314

Genes: CS_bin_15_GM000314, CS_bin_15_GM000398

Subsystem: Terpenoid backbone biosynthesis